Nucleotide interconversion in Bifidobacterium longum DJO10A
Subsystem of AGORA2 Bifidobacterium longum DJO10A, a genome-scale metabolic model of Bifidobacterium longum DJO10A, version 2.01. It holds 46 reactions and 21 genes.

1. 2,3-Cyclic UMP 3-nucleotidohydrolase (23PDE2), EC 3.1.4.16
   2,3-cyclic UMP(1-) + Water => 3-UMP(2-) + proton  (cytosol)
   Genes: 6666666.58915.peg.56
   MetaNetX MNXR34

2. 2,3-Cyclic CMP 3-nucleotidohydrolase (23PDE4), EC 3.1.4.16
   2,3-Cyclic CMP + Water => 3-cmp + proton  (cytosol)
   Genes: 6666666.58915.peg.56
   MetaNetX MNXR35

3. 2,3-Cyclic AMP 3-nucleotidohydrolase (23PDE7), EC 3.1.4.16
   2,3-Cyclic AMP + Water => 3-AMP(2-) + proton  (cytosol)
   Genes: 6666666.58915.peg.56
   MetaNetX MNXR36

4. 2,3-Cyclic GMP 3-nucleotidohydrolase (23PDE9), EC 3.1.4.16
   2,3-Cyclic GMP + Water => 3-GMP + proton  (cytosol)
   Genes: 6666666.58915.peg.56
   MetaNetX MNXR37

5. Adenylate Kinase (ADK1), EC 2.7.4.3
   AMP + ATP <=> 2 ADP  (cytosol)
   Genes: 6666666.58915.peg.1789
   Rhea 12976; KEGG R00127; MetaNetX MNXR95450

6. adenylate kinase (dTTP) (ADK10)
   AMP + dTTP <=> ADP + dTDP  (cytosol)
   Genes: 6666666.58915.peg.1789

7. adenylate kinase (Inorganic triphosphate) (ADK2), EC 2.7.4.3
   AMP + triphosphate(5-) <=> ADP + Diphosphate  (cytosol)
   Genes: 6666666.58915.peg.1789
   MetaNetX MNXR480

8. Adentylate Kinase (GTP) (ADK3), EC 2.7.4.10, 2.7.4.4
   AMP + GTP <=> ADP + GDP  (cytosol)
   Genes: 6666666.58915.peg.1789
   MetaNetX MNXR95452

9. Adenylate Cyclase (ADNCYC), EC 4.6.1.1
   ATP => 3,5-cyclic AMP(1-) + Diphosphate  (cytosol)
   Genes: 6666666.58915.peg.1424
   Rhea 15392; KEGG R00089; MetaNetX MNXR95444

10. ADPribose Diphosphatase (ADPRDP), EC 3.6.1.13
   ADPribose + Water => AMP + 2 proton + alpha-D-Ribose 5-phosphate  (cytosol)
   Genes: 6666666.58915.peg.775
   MetaNetX MNXR95480

11. Adenylosuccinate Synthase (ADSS), EC 6.3.4.4
   L-aspartate + GTP + IMP => N6-(1,2-Dicarboxyethyl)-AMP + GDP + 2 proton + hydrogenphosphate  (cytosol)
   Genes: 6666666.58915.peg.1393
   Rhea 15756; KEGG R01135; MetaNetX MNXR95495

12. 3, 5-Bisphosphate Nucleotidase (BPNT), EC 3.1.3.7, 3.1.3.97
   Water + adenosine 3,5-bismonophosphate(4-) => AMP + hydrogenphosphate  (cytosol)
   Rhea 10043; KEGG R00188; MetaNetX MNXR96321

13. CTP Synthase (NH3) (CTPS1), EC 6.3.4.2
   ATP + Ammonium + UTP => ADP + CTP + 2 proton + hydrogenphosphate  (cytosol)
   Genes: 6666666.58915.peg.641
   Rhea 16600; KEGG R00571; MetaNetX MNXR96944

14. adenylate kinase (CTP) (ADK5)
   AMP + CTP <=> ADP + CDP  (cytosol)
   Genes: 6666666.58915.peg.1789

15. Ribonucleoside-Diphosphate Reductase (CDP) (RNDR3), EC 1.17.4.1
   CDP + Reduced thioredoxin => dCDP + Water + Oxidized thioredoxin  (cytosol)
   Genes: 6666666.58915.peg.1510 and 6666666.58915.peg.1509 and 6666666.58915.peg.1511
   KEGG R02024; MetaNetX MNXR104064

16. adenylate kinase (dCTP) (ADK8)
   AMP + dCTP <=> ADP + dCDP  (cytosol)
   Genes: 6666666.58915.peg.1789

17. ribonucleoside-triphosphate reductase (CTP) (RNTR3), EC 1.17.4.2
   CTP + Reduced thioredoxin => dCTP + Water + Oxidized thioredoxin  (cytosol)
   Genes: 6666666.58915.peg.1988
   KEGG R02022; MetaNetX MNXR104076

18. Cytidine hydrolase (CYTDH), EC 3.2.2.8
   Cytidine + Water => cytosine + D-ribose  (cytosol)
   MetaNetX MNXR68617

19. Deoxyguanylate Kinase (dGMP:ATP) (DGK1), EC 2.7.4.12, 2.7.4.13, 2.7.4.8
   ATP + dGMP <=> ADP + dGDP  (cytosol)
   Genes: 6666666.58915.peg.108
   Rhea 12700; KEGG R02090; MetaNetX MNXR97320

20. adenylate kinase (dGTP) (ADK9)
   AMP + dGTP <=> ADP + dGDP  (cytosol)
   Genes: 6666666.58915.peg.1789

21. IMP Dehydrogenase (IMPD), EC 1.1.1.205
   Water + IMP + Nicotinamide adenine dinucleotide => proton + Nicotinamide adenine dinucleotide - reduced + Xanthosine 5-phosphate  (cytosol)
   Genes: 205913.11.peg.1981 or 205913.11.peg.65 or 6666666.58915.peg.1957
   Rhea 11711; KEGG R01130; MetaNetX MNXR100830

22. GMP Synthase (GMPS2), EC 6.3.5.2
   ATP + L-glutamine + Water + Xanthosine 5-phosphate => AMP + L-glutamate + GMP + 2 proton + Diphosphate  (cytosol)
   Genes: 6666666.58915.peg.739
   Rhea 11683; KEGG R01231; MetaNetX MNXR100384

23. Guanylate Kinase (GMP:ATP) (GK1), EC 2.7.4.8
   ATP + GMP <=> ADP + GDP  (cytosol)
   Genes: 6666666.58915.peg.108
   Rhea 20783; KEGG R00332; MetaNetX MNXR100144

24. guanylate kinase (GMPdATP) (GK2), EC 2.7.4.8
   dATP + GMP <=> dADP + GDP  (cytosol)
   Genes: 6666666.58915.peg.108
   MetaNetX MNXR69139

25. adenylate kinase (dATP) (ADK7)
   AMP + dATP <=> ADP + dADP  (cytosol)
   Genes: 6666666.58915.peg.1789

26. ATP:AMP Phosphotransferase Ec:2.7.4.11 (r0345)
   ATP + dAMP(2-) <=> ADP + dADP  (cytosol)
   Genes: 6666666.58915.peg.1789
   MetaNetX MNXR68634

27. 5-Nucleotidase (GMP) (NTD9), EC 3.1.3.5
   GMP + Water => Guanosine + hydrogenphosphate  (cytosol)
   Genes: 6666666.58915.peg.32 or 6666666.58915.peg.56
   Rhea 27717; KEGG R01227; MetaNetX MNXR100381

28. Guanosine ribohydrolase (GNNUC), EC 3.2.2.1
   Guanosine + Water => Guanine + D-ribose  (cytosol)
   Genes: 6666666.58915.peg.141 or 6666666.58915.peg.1102
   MetaNetX MNXR69180

29. 5-Nucleotidase (XMP) (NTD10), EC 3.1.3.5
   Water + Xanthosine 5-phosphate => hydrogenphosphate + xanthosine  (cytosol)
   Genes: 6666666.58915.peg.32 or 6666666.58915.peg.56
   Rhea 28533; KEGG R02719; MetaNetX MNXR102029

30. Xanthosine hydrolase (XTSNH), EC 3.2.2.8
   Water + xanthosine => D-ribose + Xanthine  (cytosol)
   Genes: 6666666.58915.peg.141 or 6666666.58915.peg.1102
   MetaNetX MNXR70077

31. Inosine hydrolase (INSH), EC 3.2.2.8
   Water + Inosine => Hypoxanthine + D-ribose  (cytosol)
   Genes: 6666666.58915.peg.141 or 6666666.58915.peg.1102
   MetaNetX MNXR69281

32. 5-Nucleotidase (dAMP) (NTD6), EC 3.1.3.5, 3.1.3.89
   dAMP(2-) + Water => 2-deoxyadenosine + hydrogenphosphate  (cytosol)
   Genes: 6666666.58915.peg.32 or 6666666.58915.peg.56
   Rhea 29374; KEGG R02088; MetaNetX MNXR102036

33. 5-Nucleotidase (AMP) (NTD7), EC 3.1.3.5
   AMP + Water => Adenosine + hydrogenphosphate  (cytosol)
   Genes: 6666666.58915.peg.32 or 6666666.58915.peg.56
   Rhea 29378; KEGG R00183; MetaNetX MNXR102037

34. 5-Nucleotidase (dGMP) (NTD8), EC 3.1.3.5, 3.1.3.89
   dGMP + Water => Deoxyguanosine + hydrogenphosphate  (cytosol)
   Genes: 6666666.58915.peg.32 or 6666666.58915.peg.56
   Rhea 29382; KEGG R01968; MetaNetX MNXR102038

35. Ribonucleoside-Diphosphate Reductase (ADP) (RNDR1), EC 1.17.4.1
   ADP + Reduced thioredoxin => dADP + Water + Oxidized thioredoxin  (cytosol)
   Genes: 6666666.58915.peg.1510 and 6666666.58915.peg.1509 and 6666666.58915.peg.1511
   KEGG R02017; MetaNetX MNXR104060

36. Ribonucleoside-Diphosphate Reductase (GDP) (RNDR2), EC 1.17.4.1
   GDP + Reduced thioredoxin => dGDP + Water + Oxidized thioredoxin  (cytosol)
   Genes: 6666666.58915.peg.1510 and 6666666.58915.peg.1509 and 6666666.58915.peg.1511
   KEGG R02019; MetaNetX MNXR104062

37. Ribonucleoside-Diphosphate Reductase (UDP) (RNDR4), EC 1.17.4.1
   Reduced thioredoxin + UDP => dUDP + Water + Oxidized thioredoxin  (cytosol)
   Genes: 6666666.58915.peg.1510 and 6666666.58915.peg.1509 and 6666666.58915.peg.1511
   KEGG R02018; MetaNetX MNXR104066

38. adenylate kinase (dUTP) (ADK11)
   AMP + dUTP <=> ADP + dUDP  (cytosol)
   Genes: 6666666.58915.peg.1789

39. ATP:dUMP Phosphotransferase (URIDK3), EC 3.2.1.18
   ATP + dUMP <=> ADP + dUDP  (cytosol)
   Genes: 6666666.58915.peg.433
   MetaNetX MNXR70065

40. ribonucleoside-triphosphate reductase (ATP) (RNTR1), EC 1.17.4.2
   ATP + Reduced thioredoxin => dATP + Water + Oxidized thioredoxin  (cytosol)
   Genes: 6666666.58915.peg.1988
   KEGG R02014; MetaNetX MNXR104070

41. ribonucleoside-triphosphate reductase (GTP) (RNTR2), EC 1.17.4.2
   GTP + Reduced thioredoxin => dGTP + Water + Oxidized thioredoxin  (cytosol)
   Genes: 6666666.58915.peg.1988
   KEGG R02020; MetaNetX MNXR104073

42. ribonucleoside-triphosphate reductase (UTP) (RNTR4), EC 1.17.4.2
   Reduced thioredoxin + UTP => dUTP + Water + Oxidized thioredoxin  (cytosol)
   Genes: 6666666.58915.peg.1988
   KEGG R02023; MetaNetX MNXR104079

43. Thymidylate Synthase (TMDS), EC 2.1.1.45
   dUMP + 5,10-Methylenetetrahydrofolate => 7,8-Dihydrofolate + dTMP  (cytosol)
   Genes: 6666666.58915.peg.1850
   KEGG R02101; MetaNetX MNXR104889

44. DTMP Kinase (DTMPK), EC 2.7.4.12, 2.7.4.13, 2.7.4.9
   ATP + dTMP => ADP + dTDP  (cytosol)
   Genes: 6666666.58915.peg.1318
   Rhea 13520; KEGG R02094; MetaNetX MNXR97804

45. UMP Kinase (UMPK), EC 2.7.4.14, 2.7.4.22, 2.7.4.4
   ATP + UMP <=> ADP + UDP  (cytosol)
   KEGG R00158; MetaNetX MNXR105118

46. Uridine triphosphate:AMP phosphotransferase (UTPATPT), EC 2.7.4.10
   AMP + UTP <=> ADP + UDP  (cytosol)
   Genes: 6666666.58915.peg.1789
   MetaNetX MNXR73615